Gut microbiome atlas model msp_0328: Streptomycin biosynthesis
Organism: [Brachyspira] sp. CAG:484 (metagenomic species pangenome msp_0328)
6 reactions.
The model file names no subsystems; reactions are grouped by the subsystem or pathway that their identifiers have in BiGG, VMH, KEGG or MetaCyc, so a group may be only a fragment of its pathway.

reaction | equation | compartment | EC | gene rule | PMID
rxn00216: ATP:D-glucose 6-phosphotransferase | ATP + D-Glucose -> ADP + D-glucose-6-phosphate | cytosol | 2.7.1.1, 2.7.1.2 | - | -
rxn00879: myo-Inositol:NAD+ 2-oxidoreductase | NADH + H+ + 2-Inosose -> NAD + L-Inositol | cytosol | 1.1.1.18 | - | -
rxn01675: dTTP:alpha-D-glucose-1-phosphate thymidylyltransferase | Glucose-1-phosphate + TTP <-> PPi + dTDPglucose | cytosol | 2.7.7.24, 2.7.7.33 | - | -
rxn01997: dTDPglucose 4,6-hydro-lyase | dTDPglucose -> H2O + dTDP-4-oxo-6-deoxy-D-glucose | cytosol | 4.2.1.46 | - | -
rxn02000: dTDP-4-dehydro-6-deoxy-D-glucose 3,5-epimerase | dTDP-4-oxo-6-deoxy-D-glucose <-> dTDP-4-oxo-L-rhamnose | cytosol | 5.1.3.13 | - | -
rxn02003: dTDP-6-deoxy-L-mannose:NADP+ 4-oxidoreductase | NADPH + H+ + dTDP-4-oxo-L-rhamnose -> NADP + dTDP-rhamnose | cytosol | 1.1.1.133 | - | -